Pathway: Biosynthesis of secondary metabolites - Streptomyces mobaraensis (part 1 of 3)
KEGG pathway smob01110
Organism: Streptomyces mobaraensis (Prokaryotes > Bacteria > Actinomycetota > Streptomyces)
The steps and any description are KEGG's general ones. This genome's genes are matched to them by orthology.
Only part of this genome's gene assignments is listed here.
Class: Pathway map

Valine/isoleucine biosynthesis, pyruvate => valine / 2-oxobutanoate => isoleucine (module M00019, complete in this genome)
1. Pyruvate <=> (S)-2-Acetolactate. (S)-2-Acetolactate + CO2 <=> 2 Pyruvate (R00226, EC 2.2.1.6). Catalysed by acetolactate synthase I/II/III large subunit: J7W19_17095, J7W19_23015; acetolactate synthase I/III small subunit: ilvN (J7W19_23020).
2. (S)-2-Acetolactate <=> 3-Hydroxy-3-methyl-2-oxobutanoic acid (R05071, EC 1.1.1.86). Catalysed by ketol-acid reductoisomerase: ilvC (J7W19_23025), J7W19_30320.
3. 3-Hydroxy-3-methyl-2-oxobutanoic acid <=> (R)-2,3-Dihydroxy-3-methylbutanoate. (R)-2,3-Dihydroxy-3-methylbutanoate + NADP+ <=> 3-Hydroxy-3-methyl-2-oxobutanoic acid + NADPH + H+ (R04440, EC 1.1.1.86). Catalysed by ketol-acid reductoisomerase: ilvC, J7W19_30320.
Alternative to steps 2-3: (S)-2-Acetolactate => (R)-2,3-Dihydroxy-3-methylbutanoate. (R)-2,3-Dihydroxy-3-methylbutanoate + NADP+ <=> (S)-2-Acetolactate + NADPH + H+ (R04439, EC 1.1.1.86). Catalysed by ketol-acid reductoisomerase: ilvC, J7W19_30320.
4. (R)-2,3-Dihydroxy-3-methylbutanoate <=> 3-Methyl-2-oxobutanoic acid. (R)-2,3-Dihydroxy-3-methylbutanoate <=> 3-Methyl-2-oxobutanoic acid + H2O (R04441, EC 4.2.1.9). Catalysed by dihydroxy-acid dehydratase: ilvD (J7W19_18250).
5. 3-Methyl-2-oxobutanoic acid <=> L-Valine. L-Valine + 2-Oxoglutarate <=> 3-Methyl-2-oxobutanoic acid + L-Glutamate (R01214, EC 2.6.1.42). Catalysed by branched-chain amino acid aminotransferase: J7W19_01950, J7W19_05225, J7W19_23155.
6. New starting compound: 2-Oxobutanoate <=> (S)-2-Aceto-2-hydroxybutanoate. Pyruvate + 2-Oxobutanoate <=> (S)-2-Aceto-2-hydroxybutanoate + CO2 (R08648, EC 2.2.1.6). Catalysed by acetolactate synthase I/II/III large subunit: J7W19_17095, J7W19_23015; acetolactate synthase I/III small subunit: ilvN.
7. (S)-2-Aceto-2-hydroxybutanoate <=> (R)-3-Hydroxy-3-methyl-2-oxopentanoate (R05069, EC 1.1.1.86). Catalysed by ketol-acid reductoisomerase: ilvC, J7W19_30320.
8. (R)-3-Hydroxy-3-methyl-2-oxopentanoate <=> (R)-2,3-Dihydroxy-3-methylpentanoate. (R)-2,3-Dihydroxy-3-methylpentanoate + NADP+ <=> (R)-3-Hydroxy-3-methyl-2-oxopentanoate + NADPH + H+ (R05068, EC 1.1.1.86). Catalysed by ketol-acid reductoisomerase: ilvC, J7W19_30320.
9. (R)-2,3-Dihydroxy-3-methylpentanoate <=> (S)-3-Methyl-2-oxopentanoic acid. (R)-2,3-Dihydroxy-3-methylpentanoate <=> (S)-3-Methyl-2-oxopentanoic acid + H2O (R05070, EC 4.2.1.9). Catalysed by dihydroxy-acid dehydratase: ilvD.
10. (S)-3-Methyl-2-oxopentanoic acid <=> L-Isoleucine. L-Isoleucine + 2-Oxoglutarate <=> (S)-3-Methyl-2-oxopentanoic acid + L-Glutamate (R02199, EC 2.6.1.42). Catalysed by branched-chain amino acid aminotransferase: J7W19_01950, J7W19_05225, J7W19_23155.

Histidine biosynthesis, PRPP => histidine (module M00026, complete in this genome)
1. 5-Phospho-alpha-D-ribose 1-diphosphate <=> 1-(5-Phospho-D-ribosyl)-ATP. 1-(5-Phospho-D-ribosyl)-ATP + Diphosphate <=> ATP + 5-Phospho-alpha-D-ribose 1-diphosphate (R01071, EC 2.4.2.17). Catalysed by ATP phosphoribosyltransferase: J7W19_04735.
2. 1-(5-Phospho-D-ribosyl)-ATP <=> Phosphoribosyl-AMP. 1-(5-Phospho-D-ribosyl)-ATP + H2O <=> Phosphoribosyl-AMP + Diphosphate (R04035, EC 3.6.1.31). Catalysed by phosphoribosyl-ATP pyrophosphohydrolase: J7W19_04740.
3. Phosphoribosyl-AMP <=> 5-(5-Phospho-D-ribosylaminoformimino)-1-(5-phosphoribosyl)-imidazole-4-carboxamide. Phosphoribosyl-AMP + H2O <=> 5-(5-Phospho-D-ribosylaminoformimino)-1-(5-phosphoribosyl)-imidazole-4-carboxamide (R04037, EC 3.5.4.19). Catalysed by phosphoribosyl-AMP cyclohydrolase: hisI (J7W19_07940).
4. 5-(5-Phospho-D-ribosylaminoformimino)-1-(5-phosphoribosyl)-imidazole-4-carboxamide <=> N-(5'-Phospho-D-1'-ribulosylformimino)-5-amino-1-(5''-phospho-D-ribosyl)-4-imidazolecarboxamide (R04640, EC 5.3.1.16). Catalysed by phosphoribosyl isomerase A: priA (J7W19_07965).
5. N-(5'-Phospho-D-1'-ribulosylformimino)-5-amino-1-(5''-phospho-D-ribosyl)-4-imidazolecarboxamide <=> D-erythro-1-(Imidazol-4-yl)glycerol 3-phosphate. N-(5'-Phospho-D-1'-ribulosylformimino)-5-amino-1-(5''-phospho-D-ribosyl)-4-imidazolecarboxamide + L-Glutamine <=> D-erythro-1-(Imidazol-4-yl)glycerol 3-phosphate + 1-(5'-Phosphoribosyl)-5-amino-4-imidazolecarboxamide + L-Glutamate (R04558, EC 4.3.2.10). Catalysed by imidazole glycerol-phosphate synthase subunit HisF: hisF (J7W19_07955); imidazole glycerol-phosphate synthase subunit HisH: hisH (J7W19_07970).
6. D-erythro-1-(Imidazol-4-yl)glycerol 3-phosphate <=> 3-(Imidazol-4-yl)-2-oxopropyl phosphate. D-erythro-1-(Imidazol-4-yl)glycerol 3-phosphate <=> 3-(Imidazol-4-yl)-2-oxopropyl phosphate + H2O (R03457, EC 4.2.1.19). Catalysed by imidazoleglycerol-phosphate dehydratase: hisB (J7W19_07980).
7. 3-(Imidazol-4-yl)-2-oxopropyl phosphate <=> L-Histidinol phosphate. L-Histidinol phosphate + 2-Oxoglutarate <=> 3-(Imidazol-4-yl)-2-oxopropyl phosphate + L-Glutamate (R03243, EC 2.6.1.9). Catalysed by histidinol-phosphate aminotransferase: J7W19_07180, J7W19_07985, hisC (J7W19_16530), J7W19_17105.
8. L-Histidinol phosphate <=> L-Histidinol. L-Histidinol phosphate + H2O <=> L-Histidinol + Orthophosphate (R03013, EC 3.1.3.15). Catalysed by histidinol-phosphatase: hisN (J7W19_21540).
9. L-Histidinol <=> L-Histidinal. L-Histidinol + NAD+ <=> L-Histidinal + NADH + H+ (R03012, EC 1.1.1.23). Catalysed by histidinol dehydrogenase: hisD (J7W19_07990).
10. L-Histidinal <=> L-Histidine. L-Histidinal + H2O + NAD+ <=> L-Histidine + NADH + H+ (R01163, EC 1.1.1.23). Catalysed by histidinol dehydrogenase: hisD.

Heme biosynthesis, plants and bacteria, glutamate => heme (module M00121, complete in this genome)
1. L-Glutamate <=> L-Glutamyl-tRNA(Glu). tRNA(Glu) + L-Glutamate + ATP <=> L-Glutamyl-tRNA(Glu) + Diphosphate + AMP (R05578, EC 6.1.1.17). Catalysed by glutamyl-tRNA synthetase: J7W19_23265.
2. L-Glutamyl-tRNA(Glu) <=> (S)-4-Amino-5-oxopentanoate. L-Glutamyl-tRNA(Glu) + NADPH + H+ <=> (S)-4-Amino-5-oxopentanoate + tRNA(Glu) + NADP+ (R04109, EC 1.2.1.70). Catalysed by glutamyl-tRNA reductase: J7W19_14695, J7W19_28205.
3. (S)-4-Amino-5-oxopentanoate <=> 5-Aminolevulinate. 5-Aminolevulinate <=> (S)-4-Amino-5-oxopentanoate (R02272, EC 5.4.3.8). Catalysed by glutamate-1-semialdehyde 2,1-aminomutase: hemL (J7W19_14625).
4. 5-Aminolevulinate <=> Porphobilinogen. 2 5-Aminolevulinate <=> Porphobilinogen + 2 H2O (R00036, EC 4.2.1.24). Catalysed by porphobilinogen synthase: hemB (J7W19_14680), hemB (J7W19_28215).
5. Porphobilinogen <=> Hydroxymethylbilane. 4 Porphobilinogen + H2O <=> Hydroxymethylbilane + 4 Ammonia (R00084, EC 2.5.1.61). Catalysed by hydroxymethylbilane synthase: hemC (J7W19_14690), hemC (J7W19_28210).
6. Hydroxymethylbilane <=> Uroporphyrinogen III. Hydroxymethylbilane <=> Uroporphyrinogen III + H2O (R03165, EC 4.2.1.75). Catalysed by uroporphyrinogen-III synthase: J7W19_01620; uroporphyrinogen III methyltransferase / synthase: J7W19_14685.
7. Uroporphyrinogen III <=> Coproporphyrinogen III. Uroporphyrinogen III <=> Coproporphyrinogen III + 4 CO2 (R03197, EC 4.1.1.37). Catalysed by uroporphyrinogen decarboxylase: hemE (J7W19_25000), hemE (J7W19_28195).
8. Coproporphyrinogen III <=> Protoporphyrinogen IX. Coproporphyrinogen III + Oxygen <=> Protoporphyrinogen IX + 2 CO2 + 2 H2O (R03220, EC 1.3.3.3). Catalysed by coproporphyrinogen III oxidase: hemF (J7W19_28200).
9. Protoporphyrinogen IX <=> Protoporphyrin. Protoporphyrinogen IX + 3 Oxygen <=> Protoporphyrin + 3 Hydrogen peroxide (R03222, EC 1.3.3.4). Catalysed by protoporphyrinogen/coproporphyrinogen III oxidase: hemG (J7W19_25025), hemG (J7W19_28185).
10. Protoporphyrin <=> Heme. Protoporphyrin + Fe2+ <=> Heme + 2 H+ (R00310, EC 4.98.1.1). Catalysed by protoporphyrin/coproporphyrin ferrochelatase: J7W19_24515, hemH (J7W19_28190).

C5 isoprenoid biosynthesis, non-mevalonate pathway (module M00096, complete in this genome)
1. D-Glyceraldehyde 3-phosphate + Pyruvate <=> 1-Deoxy-D-xylulose 5-phosphate. Pyruvate + D-Glyceraldehyde 3-phosphate <=> 1-Deoxy-D-xylulose 5-phosphate + CO2 (R05636, EC 2.2.1.7). Catalysed by 1-deoxy-D-xylulose-5-phosphate synthase: J7W19_24950, J7W19_27255, J7W19_28690.
2. 1-Deoxy-D-xylulose 5-phosphate <=> 2-C-Methyl-D-erythritol 4-phosphate. 2-C-Methyl-D-erythritol 4-phosphate + NADP+ <=> 1-Deoxy-D-xylulose 5-phosphate + NADPH + H+ (R05688, EC 1.1.1.267). Catalysed by 1-deoxy-D-xylulose-5-phosphate reductoisomerase: J7W19_23805.
3. 2-C-Methyl-D-erythritol 4-phosphate <=> 4-(Cytidine 5'-diphospho)-2-C-methyl-D-erythritol. 2-C-Methyl-D-erythritol 4-phosphate + CTP <=> 4-(Cytidine 5'-diphospho)-2-C-methyl-D-erythritol + Diphosphate (R05633, EC 2.7.7.60). Catalysed by 2-C-methyl-D-erythritol 4-phosphate cytidylyltransferase: J7W19_18745.
4. 4-(Cytidine 5'-diphospho)-2-C-methyl-D-erythritol <=> 2-Phospho-4-(cytidine 5'-diphospho)-2-C-methyl-D-erythritol. 4-(Cytidine 5'-diphospho)-2-C-methyl-D-erythritol + ATP <=> 2-Phospho-4-(cytidine 5'-diphospho)-2-C-methyl-D-erythritol + ADP (R05634, EC 2.7.1.148). Catalysed by 4-diphosphocytidyl-2-C-methyl-D-erythritol kinase: J7W19_12885.
5. 2-Phospho-4-(cytidine 5'-diphospho)-2-C-methyl-D-erythritol <=> 2-C-Methyl-D-erythritol 2,4-cyclodiphosphate. 2-Phospho-4-(cytidine 5'-diphospho)-2-C-methyl-D-erythritol <=> 2-C-Methyl-D-erythritol 2,4-cyclodiphosphate + CMP (R05637, EC 4.6.1.12). Catalysed by 2-C-methyl-D-erythritol 2,4-cyclodiphosphate synthase: J7W19_18750.
6. 2-C-Methyl-D-erythritol 2,4-cyclodiphosphate <=> 1-Hydroxy-2-methyl-2-butenyl 4-diphosphate. 2-C-Methyl-D-erythritol 2,4-cyclodiphosphate + 2 Reduced ferredoxin <=> 1-Hydroxy-2-methyl-2-butenyl 4-diphosphate + H2O + 2 Oxidized ferredoxin (R08689, EC 1.17.7.1). Catalysed by (E)-4-hydroxy-3-methylbut-2-enyl-diphosphate synthase: ispG (J7W19_23815), ispG (J7W19_27250), ispG (J7W19_28695). Alternatively: 1-Hydroxy-2-methyl-2-butenyl 4-diphosphate + H2O + Oxidized flavodoxin <=> 2-C-Methyl-D-erythritol 2,4-cyclodiphosphate + Reduced flavodoxin (R10859, EC 1.17.7.3). Catalysed by (E)-4-hydroxy-3-methylbut-2-enyl-diphosphate synthase: ispG.
7. 1-Hydroxy-2-methyl-2-butenyl 4-diphosphate <=> Isopentenyl diphosphate. 1-Hydroxy-2-methyl-2-butenyl 4-diphosphate + 2 Reduced ferredoxin + 2 H+ <=> Isopentenyl diphosphate + 2 Oxidized ferredoxin + H2O (R05884, EC 1.17.7.4). Catalysed by 4-hydroxy-3-methylbut-2-en-1-yl diphosphate reductase: J7W19_20790, J7W19_28705.
8. Isopentenyl diphosphate <=> Dimethylallyl diphosphate (R01123, EC 5.3.3.2). Catalysed by isopentenyl-diphosphate Delta-isomerase: idi (J7W19_27165).

Siroheme biosynthesis, glutamyl-tRNA => siroheme (module M00846, complete in this genome)
1. L-Glutamyl-tRNA(Glu) <=> (S)-4-Amino-5-oxopentanoate. Reaction R04109 (J7W19_14695, J7W19_28205), as in step 2 of module M00121.
2. (S)-4-Amino-5-oxopentanoate <=> 5-Aminolevulinate. Reaction R02272 (hemL), as in step 3 of module M00121.
3. 5-Aminolevulinate <=> Porphobilinogen. Reaction R00036 (hemB), as in step 4 of module M00121.
4. Porphobilinogen <=> Hydroxymethylbilane. Reaction R00084 (hemC), as in step 5 of module M00121.
5. Hydroxymethylbilane <=> Uroporphyrinogen III. Reaction R03165 (J7W19_01620, J7W19_14685), as in step 6 of module M00121.
6. Uroporphyrinogen III <=> Precorrin 2. 2 S-Adenosyl-L-methionine + Uroporphyrinogen III <=> 2 S-Adenosyl-L-homocysteine + Precorrin 2 (R03194, EC 2.1.1.107). Catalysed by uroporphyrin-III C-methyltransferase / precorrin-2 dehydrogenase / sirohydrochlorin ferrochelatase: cobA (J7W19_05290); uroporphyrinogen III methyltransferase / synthase: J7W19_14685.
7. Precorrin 2 <=> Sirohydrochlorin. Precorrin 2 + NAD+ <=> Sirohydrochlorin + NADH + H+ (R03947, EC 1.3.1.76). Catalysed by uroporphyrin-III C-methyltransferase / precorrin-2 dehydrogenase / sirohydrochlorin ferrochelatase: cobA.
8. Sirohydrochlorin <=> Siroheme. Siroheme + 2 H+ <=> Fe2+ + Sirohydrochlorin (R02864, EC 4.99.1.4). Catalysed by uroporphyrin-III C-methyltransferase / precorrin-2 dehydrogenase / sirohydrochlorin ferrochelatase: cobA.

Glyoxylate cycle (module M00012, complete in this genome)
1. Acetyl-CoA + Oxaloacetate <=> Citrate. Citrate + CoA <=> Acetyl-CoA + H2O + Oxaloacetate (R00351, EC 2.3.3.1). Catalysed by citrate synthase: J7W19_11245, J7W19_19470.
2. Citrate <=> cis-Aconitate. Citrate <=> cis-Aconitate + H2O (R01325, EC 4.2.1.3). Catalysed by aconitate hydratase A / 2-methylisocitrate dehydratase: acnA (J7W19_24870).
3. cis-Aconitate <=> Isocitrate. Isocitrate <=> cis-Aconitate + H2O (R01900, EC 4.2.1.3). Catalysed by aconitate hydratase A / 2-methylisocitrate dehydratase: acnA.
4. Isocitrate <=> Glyoxylate. Isocitrate <=> Succinate + Glyoxylate (R00479, EC 4.1.3.1). Catalysed by isocitrate/methylisocitrate lyase: aceA (J7W19_06190), aceA (J7W19_28105).
5. Acetyl-CoA + Glyoxylate <=> (S)-Malate. (S)-Malate + CoA <=> Acetyl-CoA + H2O + Glyoxylate (R00472, EC 2.3.3.9). Catalysed by malate synthase: J7W19_25735, aceB (J7W19_28110).
6. (S)-Malate <=> Oxaloacetate. (S)-Malate + NAD+ <=> Oxaloacetate + NADH + H+ (R00342, EC 1.1.1.37). Catalysed by malate dehydrogenase: J7W19_19765.

Threonine biosynthesis, aspartate => homoserine => threonine (module M00018, complete in this genome)
1. L-Aspartate <=> 4-Phospho-L-aspartate. ATP + L-Aspartate <=> ADP + 4-Phospho-L-aspartate (R00480, EC 2.7.2.4). Catalysed by aspartate kinase: J7W19_17160.
2. 4-Phospho-L-aspartate <=> L-Aspartate 4-semialdehyde. L-Aspartate 4-semialdehyde + Orthophosphate + NADP+ <=> 4-Phospho-L-aspartate + NADPH + H+ (R02291, EC 1.2.1.11). Catalysed by aspartate-semialdehyde dehydrogenase: J7W19_10825.
3. L-Aspartate 4-semialdehyde <=> L-Homoserine. L-Homoserine + NAD+ <=> L-Aspartate 4-semialdehyde + NADH + H+ (R01773, EC 1.1.1.3). Catalysed by homoserine dehydrogenase: J7W19_22175. Alternatively: L-Homoserine + NADP+ <=> L-Aspartate 4-semialdehyde + NADPH + H+ (R01775, EC 1.1.1.3). Catalysed by homoserine dehydrogenase: J7W19_22175.
4. L-Homoserine <=> O-Phospho-L-homoserine. ATP + L-Homoserine <=> ADP + O-Phospho-L-homoserine (R01771, EC 2.7.1.39). Catalysed by homoserine kinase: J7W19_22185.
5. O-Phospho-L-homoserine <=> L-Threonine. O-Phospho-L-homoserine + H2O <=> L-Threonine + Orthophosphate (R01466, EC 4.2.3.1). Catalysed by threonine synthase: J7W19_18960, J7W19_22180, J7W19_25375.

Ornithine-ammonia cycle (module M00978, complete in this genome)
1. Ammonia <=> L-Glutamine. ATP + L-Glutamate + Ammonia <=> ADP + Orthophosphate + L-Glutamine (R00253, EC 6.3.1.2). Catalysed by glutamine synthetase: J7W19_05780, glnA (J7W19_08725), glnA (J7W19_08875), J7W19_20400, J7W19_30665.
2. L-Glutamine <=> Carbamoyl phosphate. 2 ATP + L-Glutamine + HCO3- + H2O <=> 2 ADP + Orthophosphate + L-Glutamate + Carbamoyl phosphate (R00575, EC 6.3.5.5). Catalysed by carbamoyl-phosphate synthase large subunit: carB (J7W19_04915); carbamoyl-phosphate synthase small subunit: carA (J7W19_04920).
3. Carbamoyl phosphate <=> L-Citrulline. Carbamoyl phosphate + L-Ornithine <=> Orthophosphate + L-Citrulline (R01398, EC 2.1.3.3). Catalysed by ornithine carbamoyltransferase: argF (J7W19_00545), argF (J7W19_24795), argF (J7W19_31755).
4. L-Citrulline <=> N-(L-Arginino)succinate. ATP + L-Citrulline + L-Aspartate <=> AMP + Diphosphate + N-(L-Arginino)succinate (R01954, EC 6.3.4.5). Catalysed by argininosuccinate synthase: J7W19_05375.
5. N-(L-Arginino)succinate <=> L-Arginine. N-(L-Arginino)succinate <=> Fumarate + L-Arginine (R01086, EC 4.3.2.1). Catalysed by argininosuccinate lyase: argH (J7W19_05370).
6. L-Arginine <=> CO2 + Ammonia. L-Arginine + 2 H2O <=> L-Ornithine + CO2 + 2 Ammonia (R13308, EC 3.5.3.27). Catalysed by arginine dihydrolase: J7W19_00310, J7W19_09295.

Leucine biosynthesis, 2-oxoisovalerate => 2-oxoisocaproate (module M00432, complete in this genome)
1. 3-Methyl-2-oxobutanoic acid + Acetyl-CoA <=> alpha-Isopropylmalate. alpha-Isopropylmalate + CoA <=> Acetyl-CoA + 3-Methyl-2-oxobutanoic acid + H2O (R01213, EC 2.3.3.13). Catalysed by 2-isopropylmalate synthase: leuA (J7W19_10230), cimA (J7W19_23180).
2. alpha-Isopropylmalate <=> (2R,3S)-3-Isopropylmalate. alpha-Isopropylmalate <=> 2-Isopropylmaleate + H2O (R03968, EC 4.2.1.33). Catalysed by 3-isopropylmalate/(R)-2-methylmalate dehydratase large subunit: leuC (J7W19_23315), J7W19_27545; 3-isopropylmalate/(R)-2-methylmalate dehydratase small subunit: leuD (J7W19_23320), J7W19_27560. Then: (2R,3S)-3-Isopropylmalate <=> 2-Isopropylmaleate + H2O (R04001, EC 4.2.1.33). Catalysed by 3-isopropylmalate/(R)-2-methylmalate dehydratase large subunit: leuC, J7W19_27545; 3-isopropylmalate/(R)-2-methylmalate dehydratase small subunit: leuD, J7W19_27560.
3. (2R,3S)-3-Isopropylmalate => 4-Methyl-2-oxopentanoate. (2R,3S)-3-Isopropylmalate + NAD+ <=> (2S)-2-Isopropyl-3-oxosuccinate + NADH + H+ (R04426, EC 1.1.1.85). Catalysed by 3-isopropylmalate dehydrogenase: J7W19_23150, J7W19_27550. Then: 4-Methyl-2-oxopentanoate + CO2 <=> (2S)-2-Isopropyl-3-oxosuccinate (R01652). Non-enzymatic.

C10-C20 isoprenoid biosynthesis, bacteria (module M00364, complete in this genome)
1. Dimethylallyl diphosphate + Isopentenyl diphosphate <=> Geranyl diphosphate. Dimethylallyl diphosphate + Isopentenyl diphosphate <=> Diphosphate + Geranyl diphosphate (R01658, EC 2.5.1.1). Catalysed by geranylgeranyl diphosphate synthase, type I: J7W19_27230, J7W19_27440, J7W19_28700.
2. Geranyl diphosphate + Isopentenyl diphosphate <=> trans,trans-Farnesyl diphosphate. Geranyl diphosphate + Isopentenyl diphosphate <=> Diphosphate + trans,trans-Farnesyl diphosphate (R02003, EC 2.5.1.10). Catalysed by geranylgeranyl diphosphate synthase, type I: J7W19_27230, J7W19_27440, J7W19_28700.
3. trans,trans-Farnesyl diphosphate + Isopentenyl diphosphate <=> Geranylgeranyl diphosphate. trans,trans-Farnesyl diphosphate + Isopentenyl diphosphate <=> Diphosphate + Geranylgeranyl diphosphate (R02061, EC 2.5.1.29). Catalysed by geranylgeranyl diphosphate synthase, type I: J7W19_27230, J7W19_27440, J7W19_28700.

Riboflavin biosynthesis, plants and bacteria, GTP => riboflavin/FMN/FAD (module M00125, partly present)
1. GTP <=> 2,5-Diamino-6-(5-phospho-D-ribosylamino)pyrimidin-4(3H)-one. GTP + 4 H2O <=> Formate + 2,5-Diamino-6-(5-phospho-D-ribosylamino)pyrimidin-4(3H)-one + 2 Orthophosphate (R00425, EC 3.5.4.25). Catalysed by 3,4-dihydroxy 2-butanone 4-phosphate synthase / GTP cyclohydrolase II: J7W19_04750.
2. 2,5-Diamino-6-(5-phospho-D-ribosylamino)pyrimidin-4(3H)-one <=> 5-Amino-6-(5'-phosphoribosylamino)uracil. 2,5-Diamino-6-(5-phospho-D-ribosylamino)pyrimidin-4(3H)-one + H2O <=> 5-Amino-6-(5'-phosphoribosylamino)uracil + Ammonia (R03459, EC 3.5.4.26). Catalysed by diaminohydroxyphosphoribosylaminopyrimidine deaminase / 5-amino-6-(5-phosphoribosylamino)uracil reductase: ribD (J7W19_04765), J7W19_10150.
3. 5-Amino-6-(5'-phosphoribosylamino)uracil <=> 5-Amino-6-(5'-phospho-D-ribitylamino)uracil. 5-Amino-6-(5'-phospho-D-ribitylamino)uracil + NADP+ <=> 5-Amino-6-(5'-phosphoribosylamino)uracil + NADPH + H+ (R03458, EC 1.1.1.193). Catalysed by diaminohydroxyphosphoribosylaminopyrimidine deaminase / 5-amino-6-(5-phosphoribosylamino)uracil reductase: ribD, J7W19_10150.
4. 5-Amino-6-(5'-phospho-D-ribitylamino)uracil <=> 5-Amino-6-(1-D-ribitylamino)uracil. Reaction R07280.
5. New starting compound: D-Ribulose 5-phosphate <=> L-3,4-Dihydroxybutan-2-one 4-phosphate. D-Ribulose 5-phosphate <=> L-3,4-Dihydroxybutan-2-one 4-phosphate + Formate (R07281, EC 4.1.99.12). Catalysed by 3,4-dihydroxy 2-butanone 4-phosphate synthase / GTP cyclohydrolase II: J7W19_04750.
6. 5-Amino-6-(1-D-ribitylamino)uracil + L-3,4-Dihydroxybutan-2-one 4-phosphate <=> 6,7-Dimethyl-8-(D-ribityl)lumazine. 5-Amino-6-(1-D-ribitylamino)uracil + L-3,4-Dihydroxybutan-2-one 4-phosphate <=> 6,7-Dimethyl-8-(D-ribityl)lumazine + 2 H2O + Orthophosphate (R04457, EC 2.5.1.78). Catalysed by 6,7-dimethyl-8-ribityllumazine synthase: J7W19_04745.
7. 6,7-Dimethyl-8-(D-ribityl)lumazine <=> Riboflavin. 2 6,7-Dimethyl-8-(D-ribityl)lumazine <=> Riboflavin + 5-Amino-6-(1-D-ribitylamino)uracil (R00066, EC 2.5.1.9). Catalysed by riboflavin synthase: J7W19_04760.
8. Riboflavin <=> FMN. ATP + Riboflavin <=> ADP + FMN (R00549, EC 2.7.1.26). Catalysed by riboflavin kinase / FMN adenylyltransferase: J7W19_23890.
9. FMN <=> FAD. ATP + FMN <=> Diphosphate + FAD (R00161, EC 2.7.7.2). Catalysed by riboflavin kinase / FMN adenylyltransferase: J7W19_23890.

Lysine biosynthesis, DAP aminotransferase pathway, aspartate => lysine (module M00527, partly present)
1. L-Aspartate <=> 4-Phospho-L-aspartate. Reaction R00480 (J7W19_17160), as in step 1 of module M00018.
2. 4-Phospho-L-aspartate <=> L-Aspartate 4-semialdehyde. Reaction R02291 (J7W19_10825), as in step 2 of module M00018.
3. L-Aspartate 4-semialdehyde <=> (2S,4S)-4-Hydroxy-2,3,4,5-tetrahydrodipicolinate. L-Aspartate 4-semialdehyde + Pyruvate <=> (2S,4S)-4-Hydroxy-2,3,4,5-tetrahydrodipicolinate + H2O (R10147, EC 4.3.3.7). Catalysed by 4-hydroxy-tetrahydrodipicolinate synthase: dapA (J7W19_07365), dapA (J7W19_24030), J7W19_27015.
4. (2S,4S)-4-Hydroxy-2,3,4,5-tetrahydrodipicolinate <=> 2,3,4,5-Tetrahydrodipicolinate. 2,3,4,5-Tetrahydrodipicolinate + NAD+ + H2O <=> (2S,4S)-4-Hydroxy-2,3,4,5-tetrahydrodipicolinate + NADH + H+ (R04198, EC 1.17.1.8). Catalysed by 4-hydroxy-tetrahydrodipicolinate reductase: J7W19_24015. Alternatively: 2,3,4,5-Tetrahydrodipicolinate + NADP+ + H2O <=> (2S,4S)-4-Hydroxy-2,3,4,5-tetrahydrodipicolinate + NADPH + H+ (R04199, EC 1.17.1.8). Catalysed by 4-hydroxy-tetrahydrodipicolinate reductase: J7W19_24015.
5. 2,3,4,5-Tetrahydrodipicolinate <=> LL-2,6-Diaminoheptanedioate. Reaction R07613.
6. LL-2,6-Diaminoheptanedioate <=> meso-2,6-Diaminoheptanedioate (R02735, EC 5.1.1.7). Catalysed by diaminopimelate epimerase: J7W19_24245, dapF (J7W19_27280).
7. meso-2,6-Diaminoheptanedioate <=> L-Lysine. meso-2,6-Diaminoheptanedioate <=> L-Lysine + CO2 (R00451, EC 4.1.1.20). Catalysed by diaminopimelate decarboxylase: J7W19_12495, lysA (J7W19_22170), lysA (J7W19_25505), J7W19_30330, J7W19_32105.

Shikimate pathway, phosphoenolpyruvate + erythrose-4P => chorismate (module M00022, partly present)
1. Phosphoenolpyruvate + D-Erythrose 4-phosphate <=> 2-Dehydro-3-deoxy-D-arabino-heptonate 7-phosphate. Phosphoenolpyruvate + D-Erythrose 4-phosphate + H2O <=> 2-Dehydro-3-deoxy-D-arabino-heptonate 7-phosphate + Orthophosphate (R01826, EC 2.5.1.54). Catalysed by 3-deoxy-7-phosphoheptulonate synthase: J7W19_08340.
2. 2-Dehydro-3-deoxy-D-arabino-heptonate 7-phosphate <=> 3-Dehydroquinate. 2-Dehydro-3-deoxy-D-arabino-heptonate 7-phosphate <=> 3-Dehydroquinate + Orthophosphate (R03083, EC 4.2.3.4). Catalysed by 3-dehydroquinate synthase: aroB (J7W19_04975).
3. 3-Dehydroquinate <=> 3-Dehydroshikimate. 3-Dehydroquinate <=> 3-Dehydroshikimate + H2O (R03084, EC 4.2.1.10). Catalysed by 3-dehydroquinate dehydratase II: aroQ (J7W19_04970).
4. 3-Dehydroshikimate <=> Shikimate. Reaction R02413.
5. Shikimate <=> Shikimate 3-phosphate. ATP + Shikimate <=> ADP + Shikimate 3-phosphate (R02412, EC 2.7.1.71). Catalysed by shikimate kinase: J7W19_04980.
6. Shikimate 3-phosphate <=> 5-O-(1-Carboxyvinyl)-3-phosphoshikimate. Phosphoenolpyruvate + Shikimate 3-phosphate <=> Orthophosphate + 5-O-(1-Carboxyvinyl)-3-phosphoshikimate (R03460, EC 2.5.1.19). Catalysed by 3-phosphoshikimate 1-carboxyvinyltransferase: aroA (J7W19_21560).
7. 5-O-(1-Carboxyvinyl)-3-phosphoshikimate <=> Chorismate. 5-O-(1-Carboxyvinyl)-3-phosphoshikimate <=> Chorismate + Orthophosphate (R01714, EC 4.2.3.5). Catalysed by chorismate synthase: aroC (J7W19_04985).

Tryptophan biosynthesis, chorismate => tryptophan (module M00023, partly present)
1. Chorismate <=> Anthranilate. Chorismate + Ammonia <=> Anthranilate + Pyruvate + H2O (R00985, EC 4.1.3.27). Catalysed by anthranilate synthase component I: J7W19_07935. Alternatively: Chorismate + L-Glutamine <=> Anthranilate + Pyruvate + L-Glutamate (R00986, EC 4.1.3.27). Catalysed by anthranilate synthase component I: J7W19_07935.
2. Anthranilate <=> N-(5-Phospho-D-ribosyl)anthranilate. N-(5-Phospho-D-ribosyl)anthranilate + Diphosphate <=> Anthranilate + 5-Phospho-alpha-D-ribose 1-diphosphate (R01073, EC 2.4.2.18). Catalysed by anthranilate phosphoribosyltransferase: trpD (J7W19_08505).
3. N-(5-Phospho-D-ribosyl)anthranilate <=> 1-(2-Carboxyphenylamino)-1-deoxy-D-ribulose 5-phosphate (R03509, EC 5.3.1.24). Catalysed by phosphoribosyl isomerase A: priA.
4. 1-(2-Carboxyphenylamino)-1-deoxy-D-ribulose 5-phosphate <=> Indoleglycerol phosphate. 1-(2-Carboxyphenylamino)-1-deoxy-D-ribulose 5-phosphate <=> Indoleglycerol phosphate + CO2 + H2O (R03508, EC 4.1.1.48). Catalysed by indole-3-glycerol phosphate synthase: trpC (J7W19_07915).
5. Indoleglycerol phosphate <=> L-Tryptophan. L-Serine + Indoleglycerol phosphate <=> L-Tryptophan + D-Glyceraldehyde 3-phosphate + H2O (R02722, EC 4.2.1.20). Catalysed by tryptophan synthase alpha chain: J7W19_07905; tryptophan synthase beta chain: trpB (J7W19_07910).

Ubiquinone biosynthesis, prokaryotes, chorismate (+ polyprenyl-PP) => ubiquinol (module M00117, partly present)
1. Chorismate <=> 4-Hydroxybenzoate. Reaction R01302.
2. 4-Hydroxybenzoate + all-trans-Polyprenyl diphosphate <=> 4-Hydroxy-3-polyprenylbenzoate. all-trans-Polyprenyl diphosphate + 4-Hydroxybenzoate <=> 4-Hydroxy-3-polyprenylbenzoate + Diphosphate (R05000, EC 2.5.1.39). Catalysed by 4-hydroxybenzoate polyprenyltransferase: J7W19_14565.
3. 4-Hydroxy-3-polyprenylbenzoate <=> 2-Polyprenylphenol. 2-Polyprenylphenol + CO2 <=> 4-Hydroxy-3-polyprenylbenzoate (R04985, EC 4.1.1.98). Catalysed by 4-hydroxy-3-polyprenylbenzoate decarboxylase: J7W19_14570; flavin prenyltransferase: J7W19_14555.
4. 2-Polyprenylphenol <=> 2-Polyprenyl-6-hydroxyphenol. Reaction R08768.
5. 2-Polyprenyl-6-hydroxyphenol <=> 2-Polyprenyl-6-methoxyphenol. 2-Polyprenyl-6-hydroxyphenol + S-Adenosyl-L-methionine <=> 2-Polyprenyl-6-methoxyphenol + S-Adenosyl-L-homocysteine (R08769, EC 2.1.1.222). Catalysed by 2-polyprenyl-6-hydroxyphenyl methylase / 3-demethylubiquinone-9 3-methyltransferase: ubiG (J7W19_03215).
6. 2-Polyprenyl-6-methoxyphenol <=> 2-Methoxy-6-all-trans-polyprenyl-1,4-benzoquinol. Reaction R12658.
7. 2-Methoxy-6-all-trans-polyprenyl-1,4-benzoquinol <=> 5-Methoxy-2-methyl-3-(all-trans-polyprenyl)benzene-1,4-diol. S-Adenosyl-L-methionine + 2-Methoxy-6-all-trans-polyprenyl-1,4-benzoquinol <=> S-Adenosyl-L-homocysteine + 5-Methoxy-2-methyl-3-(all-trans-polyprenyl)benzene-1,4-diol (R09737, EC 2.1.1.201). Catalysed by demethylmenaquinone methyltransferase / 2-methoxy-6-polyprenyl-1,4-benzoquinol methylase: J7W19_14440.
8. 5-Methoxy-2-methyl-3-(all-trans-polyprenyl)benzene-1,4-diol <=> 3-Demethylubiquinol. Reaction R12067.
9. 3-Demethylubiquinol <=> Ubiquinol. S-Adenosyl-L-methionine + 3-Demethylubiquinol <=> S-Adenosyl-L-homocysteine + Ubiquinol (R12657, EC 2.1.1.64). Catalysed by 2-polyprenyl-6-hydroxyphenyl methylase / 3-demethylubiquinone-9 3-methyltransferase: ubiG.

Pantothenate biosynthesis, valine/L-aspartate => pantothenate (module M00119, partly present)
1. L-Valine <=> 3-Methyl-2-oxobutanoic acid. Reaction R01214 (J7W19_01950, J7W19_05225, J7W19_23155), as in step 5 of module M00019.
2. 3-Methyl-2-oxobutanoic acid <=> 2-Dehydropantoate. 5,10-Methylenetetrahydrofolate + 3-Methyl-2-oxobutanoic acid + H2O <=> Tetrahydrofolate + 2-Dehydropantoate (R01226, EC 2.1.2.11). Catalysed by 3-methyl-2-oxobutanoate hydroxymethyltransferase: panB (J7W19_09015).
3. 2-Dehydropantoate <=> (R)-Pantoate. Reaction R02472.
4. New starting compound: L-Aspartate <=> beta-Alanine. L-Aspartate <=> beta-Alanine + CO2 (R00489, EC 4.1.1.11, 4.1.1.15). Catalysed by aspartate 1-decarboxylase: J7W19_13280, J7W19_28725; glutamate decarboxylase: J7W19_03445.
5. (R)-Pantoate + beta-Alanine <=> Pantothenate. ATP + (R)-Pantoate + beta-Alanine <=> AMP + Diphosphate + Pantothenate (R02473, EC 6.3.2.1). Catalysed by pantoate--beta-alanine ligase: J7W19_18100.

Trehalose biosynthesis, D-glucose-1P => trehalose (module M00565, partly present)
1. D-Glucose 1-phosphate <=> ADP-glucose. Reaction R00948.
2. ADP-glucose <=> Amylose. Reaction R02421.
3. Amylose <=> Starch (R02110, EC 2.4.1.18). Catalysed by 1,4-alpha-glucan branching enzyme: glgB (J7W19_22625).
4. Starch <=> Maltodextrin. Starch + n H2O <=> (n+1) Maltodextrin (R11261, EC 3.2.1.68). Catalysed by isoamylase: glgX (J7W19_22675), glgX (J7W19_25200).
5. Maltodextrin <=> 1-alpha-D-[(1->4)-alpha-D-Glucosyl](n-1)-alpha-D-glucopyranoside (R01824, EC 5.4.99.15). Catalysed by (1->4)-alpha-D-glucan 1-alpha-D-glucosylmutase: treY (J7W19_25195).
6. 1-alpha-D-[(1->4)-alpha-D-Glucosyl](n-1)-alpha-D-glucopyranoside <=> alpha,alpha-Trehalose. 1-alpha-D-[(1->4)-alpha-D-Glucosyl](n-1)-alpha-D-glucopyranoside + H2O <=> alpha,alpha-Trehalose + Maltodextrin (R11256, EC 3.2.1.141). Catalysed by maltooligosyltrehalose trehalohydrolase: treZ (J7W19_25160).

Phenylalanine biosynthesis, chorismate => phenylpyruvate => phenylalanine (module M00024, partly present)
1. Chorismate <=> Prephenate (R01715, EC 5.4.99.5). Catalysed by chorismate mutase: J7W19_07770; chorismate mutase: J7W19_19600.
2. Prephenate <=> Phenylpyruvate. Prephenate <=> Phenylpyruvate + H2O + CO2 (R01373, EC 4.2.1.51). Catalysed by prephenate dehydratase: pheA (J7W19_16690).
3. Phenylpyruvate <=> L-Phenylalanine. L-Phenylalanine + 2-Oxoglutarate <=> Phenylpyruvate + L-Glutamate (R00694, EC 2.6.1.1, 2.6.1.9). Catalysed by aspartate aminotransferase: J7W19_14030; histidinol-phosphate aminotransferase: J7W19_07180, J7W19_07985, hisC, J7W19_17105.

Ergothioneine biosynthesis, bacteria, histidine => ergothioneine (module M01062, partly present)
1. L-Glutamate + L-Cysteine => gamma-L-Glutamyl-L-cysteine. ATP + L-Glutamate + L-Cysteine <=> ADP + Orthophosphate + gamma-L-Glutamyl-L-cysteine (R00894, EC 6.3.2.2). Catalysed by glutamate---cysteine ligase: egtA (J7W19_29445).
2. New starting compound: L-Histidine => Hercynine. L-Histidine + 3 S-Adenosyl-L-methionine + H+ <=> Hercynine + 3 S-Adenosyl-L-homocysteine (R01169, EC 2.1.1.44). Catalysed by L-histidine Nalpha-methyltransferase: egtD (J7W19_29430).
3. gamma-L-Glutamyl-L-cysteine + Hercynine => gamma-L-Glutamyl-S-(hercyn-2-yl)-L-cysteine S-oxide. Hercynine + gamma-L-Glutamyl-L-cysteine + Oxygen <=> gamma-L-Glutamyl-S-(hercyn-2-yl)-L-cysteine S-oxide + H2O (R11013, EC 1.14.99.50). Catalysed by gamma-glutamyl hercynylcysteine S-oxide synthase: egtB (J7W19_29440).
4. gamma-L-Glutamyl-S-(hercyn-2-yl)-L-cysteine S-oxide => S-(Hercyn-2-yl)-L-cysteine S-oxide. gamma-L-Glutamyl-S-(hercyn-2-yl)-L-cysteine S-oxide + H2O <=> S-(Hercyn-2-yl)-L-cysteine S-oxide + L-Glutamate (R11021, EC 3.5.1.118). Catalysed by gamma-glutamyl hercynylcysteine S-oxide hydrolase: egtC (J7W19_29435).
5. S-(Hercyn-2-yl)-L-cysteine S-oxide => Ergothioneine. Reaction R11023.

dTDP-L-olivose biosynthesis (module M00801, partly present)
1. dTDP-4-oxo-6-deoxy-D-glucose <=> dTDP-3,4-dioxo-2,6-dideoxy-D-glucose. dTDP-4-oxo-6-deoxy-D-glucose <=> dTDP-3,4-dioxo-2,6-dideoxy-D-glucose + H2O (R05518, EC 4.2.1.159). Catalysed by dTDP-4-dehydro-6-deoxy-alpha-D-glucopyranose 2,3-dehydratase: J7W19_17605, J7W19_28800.
2. dTDP-3,4-dioxo-2,6-dideoxy-D-glucose <=> dTDP-4-oxo-2,6-dideoxy-D-glucose. dTDP-3,4-dioxo-2,6-dideoxy-D-glucose + NADPH + H+ <=> dTDP-4-oxo-2,6-dideoxy-D-glucose + NADP+ (R05526, EC 1.1.1.384). Catalysed by dTDP-3,4-didehydro-2,6-dideoxy-alpha-D-glucose 3-reductase: J7W19_17600.
3. dTDP-4-oxo-2,6-dideoxy-D-glucose <=> dTDP-4-oxo-2,6-dideoxy-L-mannose. Reaction R08597.
4. dTDP-4-oxo-2,6-dideoxy-L-mannose <=> dTDP-L-olivose. Reaction R06434.

dTDP-L-Rha biosynthesis, Glc-1P => dTDP-L-Rha (module M00793, partly present)
1. D-Glucose 1-phosphate <=> dTDP-glucose. dTTP + D-Glucose 1-phosphate <=> Diphosphate + dTDP-glucose (R02328, EC 2.7.7.24). Catalysed by glucose-1-phosphate thymidylyltransferase: J7W19_17730, J7W19_31710.
2. dTDP-glucose <=> dTDP-4-oxo-6-deoxy-D-glucose. dTDP-glucose <=> dTDP-4-oxo-6-deoxy-D-glucose + H2O (R06513, EC 4.2.1.46). Catalysed by dTDP-glucose 4,6-dehydratase: J7W19_01760, rfbB (J7W19_10995), J7W19_17700, rfbB (J7W19_17725).
3. dTDP-4-oxo-6-deoxy-D-glucose <=> dTDP-4-dehydro-beta-L-rhamnose. Reaction R06514.
4. dTDP-4-dehydro-beta-L-rhamnose <=> dTDP-L-rhamnose. Reaction R02777.
